A KEGG organism pathway
Organism: Bdellovibrio sp. ZAP7 (Prokaryotes > Bacteria > Bdellovibrionota > Bdellovibrio)
Projected from a reference pathway through KEGG orthologs, so not all of it need apply to this organism.

## Interactions and regulation (reference wiring, genes placed by orthology)
- Orthophosphate is linked to DOM22_08025 [phoR]/DOM22_15230 [phoR] (relation type not given).
- DOM22_08025 [phoR]/DOM22_15230 [phoR] activates DOM22_15235 [phoB]/DOM22_15855 [phoB] and DOM22_01060 [phoB1] by phosphorylation.
- DOM22_01060 [phoB1] induces expression of DOM22_03020 [phoD]/DOM22_04410 [phoD]/DOM22_17070 [phoD].
- D-Glucose is linked to DOM22_14365 [rcsF] (relation type not given).
- Potassium cation activates DOM22_09670 [kdpD].
- DOM22_09670 [kdpD] activates DOM22_09675 [kdpE] by phosphorylation.
- DOM22_09675 [kdpE] induces expression of DOM22_09655 [kdpA], kdpB and DOM22_09665 [kdpC].
- DOM22_10565 [glnD] activates DOM22_01285 [glnB].
- Nitrogen is linked to DOM22_03850 [ntrY] (relation type not given).
- DOM22_03850 [ntrY] activates DOM22_03855 [ntrX] by phosphorylation.
- DOM22_08020 [atoC]/DOM22_17670 [atoC] induces expression of DOM22_08780 [atoE] and DOM22_09945 [ACAT]/DOM22_16450 [ACAT].
- DOM22_08055 [pilS] activates the complex of DOM22_08060 [pilR] + rpoN by phosphorylation.
- The complex of DOM22_08060 [pilR] + rpoN induces expression of DOM22_09555 [pilA]/DOM22_13925 [pilA].
- The complex of DOM22_02540 [cheA]/DOM22_12800 [cheA]/DOM22_17915 [cheA] + DOM22_04720 [mcp] group (DOM22_04720 [mcp], DOM22_05970 [mcp], DOM22_13835 [mcp], DOM22_14890 [mcp]) + DOM22_01125 [cheW] group (DOM22_01125 [cheW], DOM22_02545 [cheW], DOM22_04730 [cheW], DOM22_17920 [cheW]) activates DOM22_00590 [cheY]/DOM22_11405 [cheY]/DOM22_12810 [cheY] and DOM22_02550 [cheB]/DOM22_17905 [cheB] by phosphorylation.
- DOM22_02550 [cheB]/DOM22_17905 [cheB] inhibits DOM22_04720 [mcp] group by demethylation.
- DOM22_04725 [cheR]/DOM22_04850 [cheR]/DOM22_17910 [cheR] activates DOM22_04720 [mcp] group by methylation.
- DOM22_17500 [regB] activates DOM22_17495 [regA] by phosphorylation.
- DOM22_17495 [regA] induces expression of DOM22_12245 [ccoNO], DOM22_12250 [ccoQ], DOM22_12255 [ccoP], DOM22_04695 [cydA] and DOM22_04700 [cydB].
- flgM inhibits DOM22_17295 [fliA].

## Genes
- DOM22_08025: histidine kinase [K07636; EC 2.7.13.3]
- DOM22_15230: PAS domain-containing sensor histidine kinase [K07636; EC 2.7.13.3]
- DOM22_15235: DNA-binding response regulator [K07657]
- DOM22_15855: DNA-binding response regulator [K07657]
- DOM22_01060: DNA-binding response regulator [K07658]
- DOM22_03020: hypothetical protein [K01113; EC 3.1.3.1]
- DOM22_04410: hypothetical protein [K01113; EC 3.1.3.1]
- DOM22_17070: phosphodiesterase [K01113; EC 3.1.3.1]
- DOM22_09180: protein sphX [K02040]
- DOM22_14760: protein sphX [K02040]
- DOM22_12100: hypothetical protein [K09474; EC 3.1.3.2]
- DOM22_05765: serine protease MucD [K04771; EC 3.4.21.107]
- DOM22_05545: hypothetical protein [K07798]
- DOM22_05540: CusA/CzcA family heavy metal efflux RND transporter [K07787]
- DOM22_01940: flagellin FliC [K02406]
- DOM22_01945: flagellin FliC [K02406]
- DOM22_02650: flagellin FliC [K02406]
- DOM22_02670: flagellin FliC [K02406]
- DOM22_03800: flagellin FliC [K02406]
- DOM22_15895: flagellin FliC [K02406]
- DOM22_17295: FliA/WhiG family RNA polymerase sigma factor [K02405]
- DOM22_00775: flagellar motor protein [K02556]
- motA (DOM22_03030): flagellar motor stator protein MotA [K02556]
- DOM22_13370: hypothetical protein [K02556]
- DOM22_16325: motility protein A [K02556]
- DOM22_09670: two-component sensor histidine kinase [K07646; EC 2.7.13.3]
- DOM22_09675: DNA-binding response regulator [K07667]
- DOM22_09655: potassium-transporting ATPase subunit KdpA [K01546]
- kdpB (DOM22_09660): K(+)-transporting ATPase subunit B [K01547; EC 7.2.2.6]
- DOM22_09665: potassium-transporting ATPase subunit C [K01548]
- DOM22_01770: response regulator [K07773]
- DOM22_09060: cytochrome aa3 controlling protein CtaA [K02259; EC 1.17.99.9]
- DOM22_00005: chromosomal replication initiator protein DnaA [K02313]
- DOM22_06820: hypothetical protein [K08641; EC 3.4.13.22]
- DOM22_03340: D-alanyl-D-alanine carboxypeptidase family protein [K07260; EC 3.4.17.14]
- DOM22_07475: NAD-dependent malic enzyme [K00027; EC 1.1.1.38]
- DOM22_14365: hypothetical protein [K06080]
- csrA (DOM22_02390): carbon storage regulator [K03563]
- DOM22_00975: hypothetical protein [K07346]
- DOM22_00980: hypothetical protein [K07347]
- DOM22_17205: hypothetical protein [K02651]
- cpaB (DOM22_00635): Flp pilus assembly protein CpaB [K02279]
- DOM22_00630: pilus assembly protein [K02280]
- DOM22_17245: pilus assembly protein [K02280]
- DOM22_00625: pilus assembly protein TadA [K02282]
- DOM22_16265: CpaF family protein [K02283; EC 7.4.2.8]
- DOM22_17250: CpaF family protein [K02283; EC 7.4.2.8]
- DOM22_00620: hypothetical protein [K12510]
- DOM22_02105: type II secretion system F family protein [K12511]
- DOM22_10565: protein-PII uridylyltransferase [K00990; EC 2.7.7.59]
- DOM22_01285: P-II family nitrogen regulator [K04751]
- glnA (DOM22_01280): type I glutamate--ammonia ligase [K01915; EC 6.3.1.2]
- DOM22_03850: PAS domain-containing sensor histidine kinase [K13598; EC 2.7.13.3]
- DOM22_03855: sigma-54-dependent Fis family transcriptional regulator [K13599]
- DOM22_07085: sigma-54-dependent Fis family transcriptional regulator [K07713]
- DOM22_03825: sigma-54-dependent Fis family transcriptional regulator [K07713]
- DOM22_17470: sigma-54-dependent Fis family transcriptional regulator [K07713]
- DOM22_08020: sigma-54-dependent Fis family transcriptional regulator [K07714]
- DOM22_17670: sigma-54-dependent Fis family transcriptional regulator [K07714]
- DOM22_08780: short-chain fatty acid transporter [K02106]
- DOM22_09945: acetyl-CoA C-acetyltransferase [K00626; EC 2.3.1.9]
- DOM22_16450: acetyl-CoA C-acetyltransferase [K00626; EC 2.3.1.9]
- DOM22_08055: PAS domain-containing sensor histidine kinase [K02668; EC 2.7.13.3]
- DOM22_08060: sigma-54-dependent Fis family transcriptional regulator [K02667]
- rpoN (DOM22_16120): RNA polymerase sigma-54 factor [K03092]
- DOM22_09555: hypothetical protein [K02650]
- DOM22_13925: pilus assembly protein PilA [K02650]
- DOM22_05100: hypothetical protein [K07715]
- DOM22_19355: nitrogen fixation protein NifA [K19641]
- DOM22_04725: protein-glutamate O-methyltransferase CheR [K00575; EC 2.1.1.80]
- DOM22_04850: protein-glutamate O-methyltransferase CheR [K00575; EC 2.1.1.80]
- DOM22_17910: protein-glutamate O-methyltransferase CheR [K00575; EC 2.1.1.80]
- DOM22_04720: chemotaxis protein [K03406]
- DOM22_05970: chemotaxis protein [K03406]
- DOM22_13835: chemotaxis protein [K03406]
- DOM22_14890: methyl-accepting chemotaxis protein [K03406]
- DOM22_01125: chemotaxis protein CheW [K03408]
- DOM22_02545: chemotaxis protein [K03408]
- DOM22_04730: hypothetical protein [K03408]
- DOM22_17920: chemotaxis protein CheW [K03408]
- DOM22_02540: histidine kinase [K03407; EC 2.7.13.3]
- DOM22_12800: histidine kinase [K03407; EC 2.7.13.3]
- DOM22_17915: chemotaxis protein CheA [K03407; EC 2.7.13.3]
- DOM22_00590: response regulator [K03413]
- DOM22_11405: response regulator [K03413]
- DOM22_12810: hypothetical protein [K03413]
- DOM22_02550: chemotaxis protein CheB [K03412; EC 3.1.1.61, 3.5.1.44]
- DOM22_17905: chemotaxis response regulator protein-glutamate methylesterase [K03412; EC 3.1.1.61, 3.5.1.44]
- DOM22_12570: hypothetical protein [K19692; EC 2.7.13.3]
- DOM22_02025: Crp/Fnr family transcriptional regulator [K10914]
- DOM22_06295: cyclic nucleotide-binding domain-containing protein [K10914]
- DOM22_09930: porin [K10914]
- DOM22_18535: transcriptional regulator [K10914]
- DOM22_17500: sensor histidine kinase [K15011; EC 2.7.13.3]
- DOM22_17495: transcriptional regulator [K15012]
- DOM22_12245: cytochrome C oxidase Cbb3 [K15862; EC 7.1.1.9]
- DOM22_12250: cbb3-type cytochrome c oxidase subunit 3 [K00407]
- DOM22_12255: nitrogen fixation protein FixP [K00406]
- DOM22_04695: cytochrome ubiquinol oxidase subunit I [K00425; EC 7.1.1.7]
- DOM22_04700: cytochrome d ubiquinol oxidase subunit II [K00426; EC 7.1.1.7]
- DOM22_06925: TolC family protein [K12340]
- DOM22_05555: hypothetical protein [K12340]
- DOM22_05420: TolC family protein [K12340]
- DOM22_17110: TolC family protein [K12340]
- DOM22_03755: class I SAM-dependent methyltransferase [K19620]
- DOM22_05855: class I SAM-dependent methyltransferase [K19620]
- DOM22_09385: UDP-N-acetylglucosamine 2-epimerase (non-hydrolyzing) [K01791; EC 5.1.3.14]
- DOM22_18720: UDP-N-acetylglucosamine 2-epimerase (non-hydrolyzing) [K01791; EC 5.1.3.14]
- DOM22_05220: hypothetical protein [K20974; EC 2.7.13.3]
- DOM22_11260: hybrid sensor histidine kinase/response regulator [K20974; EC 2.7.13.3]
- DOM22_15610: two-component hybrid sensor and regulator [K20974; EC 2.7.13.3]
- flgM (DOM22_02370): flagellar biosynthesis anti-sigma factor FlgM [K02398]

This pathway is Two-component system - Bdellovibrio sp. ZAP7.
KEGG pathway bdz02020
Class: Environmental Information Processing > Signal transduction

Two-component signal transduction systems enable bacteria to sense, respond, and adapt to changes in their environment or in their intracellular state. Each two-component system consists of a sensor protein-histidine kinase (HK) and a response regulator (RR). In the prototypical two-component pathway, the sensor HK phosphorylates its own conserved His residue in response to a signal(s) in the environment. Subsequently, the phosphoryl group of HK is transferred onto a specific Asp residue on the RR. The activated RR can then effect changes in cellular physiology, often by regulating gene expression. Two-component pathways thus often enable cells to sense and respond to stimuli by inducing changes in transcription.
